Murein Biosynthesis in an organism or community that the file does not name
Subsystem of SRR9220282.asm1 (Gibbons-Lab/2021_microbiome_course_data), a genome-scale metabolic model of an organism or community that the file does not name. It holds 13 reactions and 7 genes.
The model file names no subsystems; reactions are grouped by the subsystem or pathway that their identifiers have in BiGG, VMH, KEGG or MetaCyc, so a group may be only a fragment of its pathway.

1. N-Acetylneuraminate pyruvate-lyase (ACNPLYS), EC 2.5.1.56
   N-Acetyl-D-mannosamine + H2O + Phosphoenolpyruvate <-> N-Acetylneuraminate + Phosphate  (cytosol)
   Rhea 19273, 19274; KEGG R01804; MetaNetX MNXR95297

2. Murein D,D-carboxypeptidase (murein5p3p) (periplasm) (MDDCP5pp), EC 3.4.16.4
   H2O + Two linked disacharide pentapeptide and tripeptide murein units (uncrosslinked, middle of chain) -> D-Alanine + Two linked disacharide tetrapeptide and tripeptide murein units (uncrosslinked, middle of chain)  (periplasm)
   Genes: k141_85_19
   MetaNetX MNXR143209

3. Murein L,D-carboxypeptidase (murein4p3p) (periplasm) (MLDCP2Bpp), EC 3.4.17.13
   H2O + Two linked disacharide tetrapeptide and tripeptide murein units (uncrosslinked, middle of chain) -> D-Alanine + Two linked disacharide tripeptide murein units (uncrosslinked, middle of chain)  (periplasm)
   MetaNetX MNXR143240

4. Murein polymerizing transglycosylase (MPTG)
   2 Undecaprenyl-diphospho-N-acetylmuramoyl-(N-acetylglucosamine)-L-ala-D-glu-meso-2,6-diaminopimeloyl-D-ala-D-ala [cytosol] -> 2 H+ [cytosol] + Two linked disacharide pentapeptide murein units (uncrosslinked, middle of chain) [periplasm] + 2 Undecaprenyl diphosphate [cytosol]
   Genes: k141_18_107 or k141_18_111 or k141_75_35 or (k141_18_107 and k141_75_35)
   MetaNetX MNXR143249

5. Murein crosslinking transpeptidase 1A:(A2pm->D-ala) (periplasm) (MCTP1App)
   Two linked disacharide pentapeptide murein units (uncrosslinked, middle of chain) -> D-Alanine + Two disacharide linked murein units, pentapeptide crosslinked tetrapeptide (A2pm->D-ala) (middle of chain)  (periplasm)
   Genes: k141_18_110 or k141_18_111 or k141_56_35 or k141_75_35 or k141_85_9 or (k141_18_111 and k141_56_35 and k141_75_35)
   MetaNetX MNXR101426

6. Murein D,D-carboxypeptidase (murein5px4p) (periplasm) (MDDCP1pp), EC 3.4.16.4
   H2O + Two disacharide linked murein units, pentapeptide crosslinked tetrapeptide (A2pm->D-ala) (middle of chain) -> D-Alanine + Two disacharide linked murein units, tetrapeptide corsslinked tetrapeptide (A2pm->D-ala) (middle of chain)  (periplasm)
   Genes: k141_85_19
   MetaNetX MNXR143206

7. Murein crosslinking transpeptidase 1B:(A2pm->A2pm) (periplasm) (MCTP1Bpp)
   Two linked disacharide pentapeptide murein units (uncrosslinked, middle of chain) -> D-Alanyl-D-alanine + Two disacharide linked murein units, pentapeptide corsslinked tripeptide (A2pm->A2pm) (middle of chain)  (periplasm)
   Genes: k141_18_110 or k141_75_35 or k141_85_9
   MetaNetX MNXR143204

8. Murein D,D-carboxypeptidase (murein5p5p) (periplasm) (MDDCP3pp), EC 3.4.16.4
   H2O + Two linked disacharide pentapeptide murein units (uncrosslinked, middle of chain) -> D-Alanine + Two linked disacharide pentapeptide and tetrapeptide murein units (uncrosslinked, middle of chain)  (periplasm)
   Genes: k141_85_19
   MetaNetX MNXR101431

9. Murein D,D-carboxypeptidase (murein5p4p) (periplasm) (MDDCP4pp), EC 3.4.16.4
   H2O + Two linked disacharide pentapeptide and tetrapeptide murein units (uncrosslinked, middle of chain) -> D-Alanine + Two linked disacharide tetrapeptide murein units (uncrosslinked, middle of chain)  (periplasm)
   Genes: k141_85_19
   MetaNetX MNXR143208

10. Murein L,D-carboxypeptidase (murein4p4p) (periplasm) (MLDCP1Bpp), EC 3.4.17.13
   H2O + Two linked disacharide tetrapeptide murein units (uncrosslinked, middle of chain) -> D-Alanine + Two linked disacharide tetrapeptide and tripeptide murein units (uncrosslinked, middle of chain)  (periplasm)
   MetaNetX MNXR143238

11. Murein polymerizing transglycosylase 2 (three linked units) (MPTG2)
   Two linked disacharide pentapeptide murein units (uncrosslinked, middle of chain) [periplasm] + Undecaprenyl-diphospho-N-acetylmuramoyl-(N-acetylglucosamine)-L-ala-D-glu-meso-2,6-diaminopimeloyl-D-ala-D-ala [cytosol] -> H+ [cytosol] + Three linked disacharide pentapeptide murein units (uncrosslinked, middle of chain) [periplasm] + Undecaprenyl diphosphate [cytosol]
   Genes: k141_18_107 or k141_75_35 or (k141_18_107 and k141_75_35)
   MetaNetX MNXR143250

12. Murein crosslinking transpeptidase 1A:(A2pm->D-ala) (periplasm) (MCTP2App)
   Three linked disacharide pentapeptide murein units (uncrosslinked, middle of chain) -> 2 D-Alanine + Three disacharide linked murein units (pentapeptide crosslinked tetrapeptide (A2pm->D-ala) tetrapeptide corsslinked tetrapeptide (A2pm->D-ala)) (middle of chain)  (periplasm)
   Genes: k141_18_110 or k141_18_111 or k141_56_35 or k141_75_35 or k141_85_9 or (k141_18_111 and k141_56_35 and k141_75_35)
   MetaNetX MNXR143205

13. Murein D,D-carboxypeptidase (murein5px4px4p) (periplasm) (MDDCP2pp), EC 3.4.16.4
   H2O + Three disacharide linked murein units (pentapeptide crosslinked tetrapeptide (A2pm->D-ala) tetrapeptide corsslinked tetrapeptide (A2pm->D-ala)) (middle of chain) -> D-Alanine + Three disacharide linked murein units (tetrapeptide crosslinked tetrapeptide (A2pm->D-ala) & tetrapeptide corsslinked tetrapeptide (A2pm->D-ala)) (middle of chain)  (periplasm)
   Genes: k141_85_19
   MetaNetX MNXR143207